One subsystem of AGORA 1.03 Streptococcus pyogenes MGAS9429, a genome-scale metabolic model of Streptococcus pyogenes MGAS9429: 11 reactions and 9 genes.

- dCMP + H2O + H+ ⇌ dUMP + Ammonium in the cytosol. DCMP Deaminase (EC 3.5.4.12), encoded by g.1107.peg.669.
- dUMP + H2O → Deoxyuridine + phosphate in the cytosol. 5-Nucleotidase (dUMP) (EC 3.1.3.5, 3.1.3.89), encoded by g.1107.peg.1888.
- dCTP + 2 H2O → dUMP + Ammonium + Diphosphate in the cytosol. dCTP aminohydrolase (dUMP-forming), encoded by g.1107.peg.46.
- dUTP + H2O → dUMP + H+ + Diphosphate in the cytosol. DUTP Diphosphatase (EC 3.6.1.-, 3.6.1.23, 3.6.1.9), encoded by g.1107.peg.1393 or g.1107.peg.1007.
- H2O + UMP → phosphate + Uridine in the cytosol. 5-Nucleotidase (UMP) (EC 3.1.3.5), encoded by g.1107.peg.1888.
- phosphate + Uridine ⇌ alpha-D-Ribose 1-phosphate + uracil in the cytosol. Pyrimidine-Nucleoside Phosphorylase (Uracil) (EC 2.4.2.2, 2.4.2.3), encoded by g.1107.peg.857 or g.1107.peg.363 or g.1107.peg.417.
- dCMP + H2O → Deoxycytidine + phosphate in the cytosol. 5-Nucleotidase (dCMP) (EC 3.1.3.5, 3.1.3.89), encoded by g.1107.peg.1888.
- Deoxycytidine + H2O + H+ → Deoxyuridine + Ammonium in the cytosol. Deoxycytidine Deaminase (EC 3.5.4.5), encoded by g.1107.peg.46 or g.1107.peg.227.
- CMP + H2O → Cytidine + phosphate in the cytosol. 5-Nucleotidase (CMP) (EC 3.1.3.5, 3.1.3.91), encoded by g.1107.peg.1888.
- Cytidine + H2O + H+ → Ammonium + Uridine in the cytosol. Cytidine Deaminase (EC 3.5.4.5), encoded by g.1107.peg.46 or g.1107.peg.227.
- dTMP + H2O → phosphate + Thymidine in the cytosol. 5-Nucleotidase (dTMP) (EC 3.1.3.35, 3.1.3.5, 3.1.3.89), encoded by g.1107.peg.1888.

Genes: g.1107.peg.46, g.1107.peg.227, g.1107.peg.669, g.1107.peg.1393, g.1107.peg.1007, g.1107.peg.1888, g.1107.peg.857, g.1107.peg.363, g.1107.peg.417

Subsystem: Pyrimidine catabolism